Lactobacillus parabuchneri strain FAM23279 (Tjmoutinho/Lactobacillus): Pyrimidine metabolism
Organism: Lentilactobacillus parabuchneri
38 reactions and 37 genes.
The model file names no subsystems; reactions are grouped by the subsystem or pathway that their identifiers have in BiGG, VMH, KEGG or MetaCyc, so a group may be only a fragment of its pathway.

- ATP + CMP + H+ <=> ADP + CDP in the cytosol. ATP:CMP phosphotransferase (EC 2.7.4.14, 2.7.4.25), encoded by 152331_._31_._peg_._2217.
- CDP + trdrd => H2O + dCDP + trdox in the cytosol. 2'-Deoxycytidine diphosphate:oxidized-thioredoxin 2'-oxidoreductase (EC 1.17.4.1), encoded by 152331_._31_._peg_._1173 and 152331_._31_._peg_._1889 and 152331_._31_._peg_._1890.
- ATP + H+ + dCMP <=> ADP + dCDP in the cytosol. ATP:dCMP phosphotransferase (EC 2.7.4.14, 2.7.4.25), encoded by 152331_._31_._peg_._2217.
- NADPH + H+ + trdox <=> NADP + trdrd in the cytosol. NADPH:oxidized-thioredoxin oxidoreductase (EC 1.6.4.5, 1.8.1.9), encoded by 152331_._31_._peg_._1936 or 152331_._31_._peg_._463.
- UDP + trdrd => H2O + dUDP + trdox in the cytosol. 2'-Deoxyuridine 5'-diphosphate:oxidized-thioredoxin 2'-oxidoreductase (EC 1.17.4.1), encoded by 152331_._31_._peg_._1173 and 152331_._31_._peg_._1889 and 152331_._31_._peg_._1890.
- ATP + H+ + dUMP <=> ADP + dUDP in the cytosol. ATP:dUMP phosphotransferase (EC 2.7.4.4, 2.7.4.9), encoded by 152331_._31_._peg_._2120.
- CTP + trdrd => H2O + dCTP + trdox in the cytosol. 2'-Deoxyuridine 5'-triphosphate:oxydized-thioredoxin 2'-oxidoreductase (EC 1.17.4.2), no gene assigned.
- H2O + H+ + dCMP => NH3 + dUMP in the cytosol. dCMP aminohydrolase (EC 3.5.4.12), encoded by 152331_._31_._peg_._202.
- ATP + Deoxyuridine <=> ADP + H+ + dUMP in the cytosol. ATP:deoxyuridine 5'-phosphotransferase (EC 2.7.1.21), encoded by 152331_._31_._peg_._100.
- 5-10-Methylenetetrahydrofolate + dUMP => dTMP + Dihydrofolate in the cytosol. 5,10-Methylenetetrahydrofolate:dUMP C-methyltransferase (EC 2.1.1.45), encoded by 152331_._31_._peg_._2209.
- ATP + Thymidine <=> ADP + H+ + dTMP in the cytosol. ATP:thymidine 5'-phosphotransferase (EC 2.7.1.21), encoded by 152331_._31_._peg_._100.
- ATP + H+ + dTMP <=> ADP + dTDP in the cytosol. ATP:dTMP phosphotransferase (EC 2.7.4.12, 2.7.4.13, 2.7.4.9), encoded by 152331_._31_._peg_._1898.
- H2O + S-Dihydroorotate <=> H+ + N-Carbamoyl-L-aspartate in the cytosol. (S)-Dihydroorotate amidohydrolase (EC 3.5.2.3), encoded by 152331_._31_._peg_._694.
- ITP + Cytidine <=> CMP + H+ + IDP in the cytosol. ITP:cytidine 5'-phosphotransferase (EC 2.7.1.48), encoded by 152331_._31_._peg_._2217.
- ITP + Uridine <=> H+ + IDP + UMP in the cytosol. ITP:uridine 5'-phosphotransferase (EC 2.7.1.48), encoded by 152331_._31_._peg_._2084.
- GTP + Uridine <=> GDP + H+ + UMP in the cytosol. GTP:uridine 5'-phosphotransferase (EC 2.7.1.48), encoded by 152331_._31_._peg_._2084.
- ATP + H+ + UMP <=> ADP + UDP in the cytosol. ATP:UMP phosphotransferase (EC 2.7.4.14, 2.7.4.22, 2.7.4.4), encoded by 152331_._31_._peg_._1631 or 152331_._31_._peg_._2120.
- ATP + Uridine <=> ADP + H+ + UMP in the cytosol. ATP:uridine 5'-phosphotransferase (EC 2.7.1.48), encoded by 152331_._31_._peg_._2084.
- GTP + Cytidine <=> GDP + CMP + H+ in the cytosol. GTP:cytidine 5'-phosphotransferase (EC 2.7.1.-, 2.7.1.48), encoded by 152331_._31_._peg_._2084.
- H2O + ATP + L-Glutamine + UTP => ADP + Phosphate + L-Glutamate + CTP + 2 H+ in the cytosol. UTP:L-glutamine amido-ligase (ADP-forming) (EC 6.3.4.2), encoded by 152331_._31_._peg_._1753 or 152331_._31_._peg_._190.
- ATP + NH3 + UTP <=> ADP + Phosphate + CTP + 2 H+ in the cytosol. UTP:ammonia ligase(ADP-forming) (EC 6.3.4.2), encoded by 152331_._31_._peg_._1753 or 152331_._31_._peg_._190.
- H2O + H+ + 5-Methylcytosine => NH3 + Thymine in the cytosol. 5-Methylcytosine aminohydrolase (EC 3.5.4.1), encoded by 152331_._31_._peg_._1300.
- H2O + 2 ATP + L-Glutamine + H2CO3 => 2 ADP + Phosphate + L-Glutamate + 2 H+ + Carbamoylphosphate in the cytosol. hydrogen-carbonate:L-glutamine amido-ligase (ADP-forming, carbamate-phosphorylating) (EC 6.3.5.5), encoded by (152331_._31_._peg_._2171 or 152331_._31_._peg_._697) and (152331_._31_._peg_._2172 or 152331_._31_._peg_._696).
- L-Aspartate + Carbamoylphosphate => Phosphate + H+ + N-Carbamoyl-L-aspartate in the cytosol. Carbamoyl-phosphate:L-aspartate carbamoyltransferase (EC 2.1.3.2), encoded by 152331_._31_._peg_._695.
- ATP + Cytidine <=> ADP + CMP + H+ in the cytosol. ATP:cytidine 5'-phosphotransferase (EC 2.7.1.-, 2.7.1.213, 2.7.1.48), encoded by 152331_._31_._peg_._2084.
- UTP + Cytidine <=> UDP + CMP + H+ in the cytosol. UTP:cytidine 5'-phosphotransferase (EC 2.7.1.48), encoded by 152331_._31_._peg_._2084.
- H2O + H+ + Deoxycytidine => NH3 + Deoxyuridine in the cytosol. Deoxycytidine aminohydrolase (EC 3.5.4.14, 3.5.4.5), encoded by 152331_._31_._peg_._2112.
- Phosphate + Deoxyuridine <=> Uracil + deoxyribose-1-phosphate in the cytosol. deoxyuridine:orthophosphate 2-deoxy-D-ribosyltransferase (EC 2.4.2.1, 2.4.2.23, 2.4.2.3), encoded by 152331_._31_._peg_._1662 or 152331_._31_._peg_._1664.
- Uracil + ribose-5-phosphate => H2O + Pseudouridine 5'-phosphate in the cytosol. uracil hydro-lyase (adding D-ribose 5-phosphate;pseudouridine-5'-phosphate-forming) (EC 3.2.-.-, 4.2.1.70), encoded by (152331_._31_._peg_._1195 or 152331_._31_._peg_._2174) and 152331_._31_._peg_._2223.
- Uracil + PRPP => PPi + H+ + UMP in the cytosol. UMP:diphosphate phospho-alpha-D-ribosyltransferase (EC 2.4.2.9), encoded by 152331_._31_._peg_._2173 and 152331_._31_._peg_._95.
- Phosphate + Uridine <=> Uracil + Ribose 1-phosphate in the cytosol. Uridine:phosphate alpha-D-ribosyltransferase (EC 2.4.2.2, 2.4.2.3), encoded by 152331_._31_._peg_._1664.
- Phosphate + Cytidine <=> Cytosine + Ribose 1-phosphate in the cytosol. Cytidine:orthophosphate alpha-D-ribosyltransferase (EC 2.4.2.2), encoded by 152331_._31_._peg_._1664.
- H2O + H+ + Cytosine => NH3 + Uracil in the cytosol. Cytosine aminohydrolase (EC 3.5.4.1), encoded by 152331_._31_._peg_._1300.
- O2 + S-Dihydroorotate => H2O2 + Orotate in the cytosol. (S)-dihydroorotate:fumarate oxidoreductase (EC 1.3.3.1, 1.3.98.1), encoded by 152331_._31_._peg_._567.
- PRPP + Orotate => PPi + H+ + Orotidylic acid in the cytosol. Orotidine-5'-phosphate:diphosphate phospho-alpha-D-ribosyl-transferase (EC 2.4.2.10), encoded by 152331_._31_._peg_._568 or 152331_._31_._peg_._578.
- H+ + Orotidylic acid => CO2 + UMP in the cytosol. orotidine-5'-phosphate carboxy-lyase (UMP-forming) (EC 4.1.1.23), encoded by 152331_._31_._peg_._569.
- H2O + H+ + Cytidine => NH3 + Uridine in the cytosol. Cytidine aminohydrolase (EC 3.5.4.5), encoded by 152331_._31_._peg_._2112.
- H2O + dUTP => PPi + 2 H+ + dUMP in the cytosol. dUTP nucleotidohydrolase (EC 3.6.1.19, 3.6.1.23), encoded by 152331_._31_._peg_._1866 or (152331_._31_._peg_._1002 or 152331_._31_._peg_._1003).

Genes: 152331_._31_._peg_._2217, 152331_._31_._peg_._569, 152331_._31_._peg_._1300, 152331_._31_._peg_._202, 152331_._31_._peg_._568, 152331_._31_._peg_._578, 152331_._31_._peg_._694, 152331_._31_._peg_._2084, 152331_._31_._peg_._100, 152331_._31_._peg_._1195, 152331_._31_._peg_._2174, 152331_._31_._peg_._2223, 152331_._31_._peg_._2173, 152331_._31_._peg_._95, 152331_._31_._peg_._1753, 152331_._31_._peg_._190, 152331_._31_._peg_._695, 152331_._31_._peg_._2171, 152331_._31_._peg_._697, 152331_._31_._peg_._2172, 152331_._31_._peg_._696, 152331_._31_._peg_._1664, 152331_._31_._peg_._2120, 152331_._31_._peg_._2112, 152331_._31_._peg_._567, 152331_._31_._peg_._1173, 152331_._31_._peg_._1889, 152331_._31_._peg_._1890, 152331_._31_._peg_._1631, 152331_._31_._peg_._1662, 152331_._31_._peg_._1866, 152331_._31_._peg_._1002, 152331_._31_._peg_._1003, 152331_._31_._peg_._1898, 152331_._31_._peg_._1936, 152331_._31_._peg_._463, 152331_._31_._peg_._2209